glycerol-3-phosphate to hydrogen peroxide electron transport in an organism or community that the file does not name
Subsystem of filtered-Reactions.tbl (DriesClose/Validation-PaRMMoSaHN), a genome-scale metabolic model of an organism or community that the file does not name. It holds 7 reactions and 1 gene.

1. glycerol-3-phosphate dehydrogenase (menaquinone 7), EC 1.1.5.3
   Glycerol-3-phosphate + Menaquinone 7 => Glycerone-phosphate + mql7  (cytosol)
   Genes: KDHFCO_05760

2. sn-glycerol 3-phosphate:ubiquinone-8 oxidoreductase, EC 1.1.5.3
   Glycerol-3-phosphate + Ubiquinone-8 => Glycerone-phosphate + Ubiquinol-8  (cytosol)
   Genes: KDHFCO_05760

3. glycerol-3-phosphate dehydrogenase (menaquinone-8), EC 1.1.5.3
   Glycerol-3-phosphate + Menaquinone 8 => Glycerone-phosphate + Menaquinol 8  (cytosol)
   Genes: KDHFCO_05760

4. anaerobic glycerol-3-phosphate dehydrogenase, EC 1.1.5.3
   Glycerol-3-phosphate + 2-Demethylmenaquinone 8 => Glycerone-phosphate + 2-Demethylmenaquinol 8  (cytosol)
   Genes: KDHFCO_05760

5. glycerol-3-phosphate dehydrogenase (methylmenaquinone 7), EC 1.1.5.3
   Glycerol-3-phosphate + methylmenaquinone 7 => Glycerone-phosphate + methymenaquinol 7  (cytosol)
   Genes: KDHFCO_05760

6. sn-glycerol 3-phosphate:ubiquinone oxidoreductase, EC 1.1.5.3
   Glycerol-3-phosphate + Q => Glycerone-phosphate + QH2  (cytosol)
   Genes: KDHFCO_05760

7. sn-glycerol 3-phosphate:quinone oxidoreductase, EC 1.1.5.3
   Glycerol-3-phosphate + Chinone => Glycerone-phosphate + Quinol  (cytosol)
   Genes: KDHFCO_05760